Pathway: Nucleotide metabolism - Candidatus Rickettsiella viridis
KEGG pathway rvi01232
Organism: Candidatus Rickettsiella viridis (Prokaryotes > Bacteria > other Gammaproteobacteria > Rickettsiella)
Projected from a reference pathway through KEGG orthologs, so not all of it need apply to this organism.
Class: Pathway map

## Deoxyribonucleotide biosynthesis, ADP/GDP/CDP/UDP => dATP/dGTP/dCTP/dUTP (module M00053, complete in this genome)
1. ADP => dADP. dADP + Thioredoxin disulfide + H2O <=> Thioredoxin + ADP (R02017, EC 1.17.4.1). Catalysed by ribonucleoside-diphosphate reductase alpha chain: nrdA (RVIR1_03810); ribonucleoside-diphosphate reductase beta chain: nrdB (RVIR1_03800).
2. dADP <=> dATP. ATP + dADP <=> ADP + dATP (R01137, EC 2.7.4.6). Catalysed by nucleoside-diphosphate kinase: ndk (RVIR1_02010).
3. New starting compound: GDP => dGDP. dGDP + Thioredoxin disulfide + H2O <=> GDP + Thioredoxin (R02019, EC 1.17.4.1). Catalysed by ribonucleoside-diphosphate reductase alpha chain: nrdA; ribonucleoside-diphosphate reductase beta chain: nrdB.
4. dGDP <=> dGTP. ATP + dGDP <=> ADP + dGTP (R01857, EC 2.7.4.6). Catalysed by nucleoside-diphosphate kinase: ndk.
5. New starting compound: CDP => dCDP. dCDP + Thioredoxin disulfide + H2O <=> Thioredoxin + CDP (R02024, EC 1.17.4.1). Catalysed by ribonucleoside-diphosphate reductase alpha chain: nrdA; ribonucleoside-diphosphate reductase beta chain: nrdB.
6. dCDP <=> dCTP. ATP + dCDP <=> ADP + dCTP (R02326, EC 2.7.4.6). Catalysed by nucleoside-diphosphate kinase: ndk.
7. New starting compound: UDP <=> dUDP. dUDP + Thioredoxin disulfide + H2O <=> Thioredoxin + UDP (R02018, EC 1.17.4.1). Catalysed by ribonucleoside-diphosphate reductase alpha chain: nrdA; ribonucleoside-diphosphate reductase beta chain: nrdB.
8. dUDP <=> dUTP. ATP + dUDP <=> ADP + dUTP (R02331, EC 2.7.4.6). Catalysed by nucleoside-diphosphate kinase: ndk.

## Pyrimidine deoxyribonucleotide biosynthesis, UDP => dTTP (module M00938, complete in this genome)
1. UDP <=> dUDP. Reaction R02018 (nrdA, nrdB), as in step 7 of module M00053.
2. dUDP <=> dUTP. Reaction R02331 (ndk), as in step 8 of module M00053.
3. dUTP => dUMP. dUTP + H2O <=> dUMP + Diphosphate (R02100, EC 3.6.1.23). Catalysed by dUTP diphosphatase: dut (RVIR1_05070).
4. dUMP => dTMP. dUMP + 5,10-Methylenetetrahydrofolate <=> Dihydrofolate + dTMP (R02101, EC 2.1.1.45). Catalysed by thymidylate synthase: thyA (RVIR1_11660).
5. dTMP => dTDP. ATP + dTMP <=> ADP + dTDP (R02094, EC 2.7.4.9). Catalysed by dTMP kinase: tmk (RVIR1_07570).
6. dTDP <=> dTTP. ATP + dTDP <=> ADP + dTTP (R02093, EC 2.7.4.6). Catalysed by nucleoside-diphosphate kinase: ndk.

## Guanine ribonucleotide biosynthesis, IMP => GDP,GTP (module M00050, complete in this genome)
1. IMP => Xanthosine 5'-phosphate. IMP + NAD+ + H2O <=> Xanthosine 5'-phosphate + NADH + H+ (R01130, EC 1.1.1.205). Catalysed by IMP dehydrogenase: guaB (RVIR1_01990).
2. Xanthosine 5'-phosphate => GMP. ATP + Xanthosine 5'-phosphate + Ammonia <=> AMP + Diphosphate + GMP (R01230, EC 6.3.5.2). Catalysed by GMP synthase (glutamine-hydrolysing): guaA (RVIR1_01980). Alternatively: ATP + Xanthosine 5'-phosphate + L-Glutamine + H2O <=> AMP + Diphosphate + GMP + L-Glutamate (R01231, EC 6.3.5.2). Catalysed by GMP synthase (glutamine-hydrolysing): guaA.
3. GMP <=> GDP. ATP + GMP <=> ADP + GDP (R00332, EC 2.7.4.8). Catalysed by guanylate kinase: gmk (RVIR1_13020).
4. GDP <=> GTP. ATP + GDP <=> ADP + GTP (R00330, EC 2.7.4.6). Catalysed by nucleoside-diphosphate kinase: ndk.

## Pyrimidine ribonucleotide biosynthesis, UMP => UDP/UTP,CDP/CTP (module M00052, complete in this genome)
1. UMP <=> UDP. ATP + UMP <=> ADP + UDP (R00158, EC 2.7.4.22). Catalysed by uridylate kinase: pyrH (RVIR1_08660).
2. UDP <=> UTP. ATP + UDP <=> ADP + UTP (R00156, EC 2.7.4.6). Catalysed by nucleoside-diphosphate kinase: ndk.
3. UTP => CTP. ATP + UTP + Ammonia <=> ADP + Orthophosphate + CTP (R00571, EC 6.3.4.2). Catalysed by CTP synthase: pyrG (RVIR1_05340). Alternatively: ATP + UTP + L-Glutamine + H2O <=> ADP + Orthophosphate + CTP + L-Glutamate (R00573, EC 6.3.4.2). Catalysed by CTP synthase: pyrG.
4. CTP <=> CDP. ATP + CDP <=> ADP + CTP (R00570, EC 2.7.4.6). Catalysed by nucleoside-diphosphate kinase: ndk.

## Adenine ribonucleotide biosynthesis, IMP => ADP,ATP (module M00049, complete in this genome)
1. IMP => N6-(1,2-Dicarboxyethyl)-AMP. GTP + IMP + L-Aspartate <=> GDP + Orthophosphate + N6-(1,2-Dicarboxyethyl)-AMP (R01135, EC 6.3.4.4). Catalysed by adenylosuccinate synthase: purA (RVIR1_05470).
2. N6-(1,2-Dicarboxyethyl)-AMP => AMP. N6-(1,2-Dicarboxyethyl)-AMP <=> Fumarate + AMP (R01083, EC 4.3.2.2). Catalysed by adenylosuccinate lyase: purB (RVIR1_14260).
3. AMP <=> ADP. ATP + AMP <=> 2 ADP (R00127, EC 2.7.4.3). Catalysed by adenylate kinase: adk (RVIR1_12330).
4. ADP <=> ATP. ATP + NDP <=> ADP + Nucleoside triphosphate (R00331, EC 2.7.4.6). Catalysed by nucleoside-diphosphate kinase: ndk.

## Adenine ribonucleotide degradation, AMP => Urate (module M00958, partly present)
1. AMP => IMP. Reaction R00181. No gene is listed for this step.
2. IMP => Inosine. IMP + H2O <=> Inosine + Orthophosphate (R01126, EC 3.1.3.5). Catalysed by 5'/3'-nucleotidase: surE (RVIR1_14690).
3. From the substrate of step 1: AMP => Adenosine. AMP + H2O <=> Adenosine + Orthophosphate (R00183, EC 3.1.3.5). Catalysed by 5'/3'-nucleotidase: surE.
4. Adenosine => Inosine. Adenosine + H2O <=> Inosine + Ammonia (R01560, EC 3.5.4.4). Catalysed by adenosine deaminase: add (RVIR1_07600); purine-nucleoside/S-methyl-5'-thioadenosine phosphorylase / adenosine deaminase: yfhQ (RVIR1_12130).
5. Inosine <=> Hypoxanthine. Inosine + Orthophosphate <=> Hypoxanthine + alpha-D-Ribose 1-phosphate (R01863, EC 2.4.2.1). Catalysed by purine-nucleoside phosphorylase: xapA (RVIR1_03940); purine-nucleoside/S-methyl-5'-thioadenosine phosphorylase / adenosine deaminase: yfhQ.
6. Hypoxanthine => Xanthine. Reaction R01768 or R01769. No gene is listed for this step.
7. Xanthine => Urate. Reaction R02103 or R02107. No gene is listed for this step.

## Guanine ribonucleotide degradation, GMP => Urate (module M00959, partly present)
1. GMP => Guanosine. GMP + H2O <=> Guanosine + Orthophosphate (R01227, EC 3.1.3.5). Catalysed by 5'/3'-nucleotidase: surE.
2. Guanosine <=> Guanine. Guanosine + Orthophosphate <=> Guanine + alpha-D-Ribose 1-phosphate (R02147, EC 2.4.2.1). Catalysed by purine-nucleoside phosphorylase: xapA; purine-nucleoside/S-methyl-5'-thioadenosine phosphorylase / adenosine deaminase: yfhQ.
3. Guanine => Xanthine. Reaction R01676. No gene is listed for this step.
4. Xanthine => Urate. Reaction R02103 or R02107. No gene is listed for this step.

## Further reactions
- Hypoxanthine => IMP. IMP + Diphosphate <=> Hypoxanthine + 5-Phospho-alpha-D-ribose 1-diphosphate (R01132, EC 2.4.2.8). Catalysed by hypoxanthine phosphoribosyltransferase: ppt (RVIR1_12870).
- GMP => IMP. IMP + Ammonia + NADP+ <=> GMP + NADPH + H+ (R01134, EC 1.7.1.7). Catalysed by GMP reductase: guaC (RVIR1_05540).
- dGMP => Deoxyguanosine. dGMP + H2O <=> Deoxyguanosine + Orthophosphate (R01968, EC 3.1.3.5). Catalysed by 5'/3'-nucleotidase: surE.
- Deoxyguanosine <=> Guanine. Deoxyguanosine + Orthophosphate <=> Guanine + 2-Deoxy-D-ribose 1-phosphate (R01969, EC 2.4.2.1). Catalysed by purine-nucleoside phosphorylase: xapA.
- Guanine => GMP. GMP + Diphosphate <=> Guanine + 5-Phospho-alpha-D-ribose 1-diphosphate (R01229, EC 2.4.2.8). Catalysed by hypoxanthine phosphoribosyltransferase: ppt.
- dGMP <=> dGDP. ATP + dGMP <=> ADP + dGDP (R02090, EC 2.7.4.8). Catalysed by guanylate kinase: gmk.
- UMP => Uridine. UMP + H2O <=> Uridine + Orthophosphate (R00963, EC 3.1.3.5). Catalysed by 5'/3'-nucleotidase: surE.
- Uridine => UMP. ATP + Uridine <=> ADP + UMP (R00964, EC 2.7.1.48). Catalysed by uridine kinase: udk (RVIR1_04390).
- Uridine => UMP. GTP + Uridine <=> GDP + UMP (R00968, EC 2.7.1.48). Catalysed by uridine kinase: udk.
- CMP => Cytidine. CMP + H2O <=> Cytidine + Orthophosphate (R00511, EC 3.1.3.5). Catalysed by 5'/3'-nucleotidase: surE.
- Cytidine => CMP. ATP + Cytidine <=> ADP + CMP (R00513, EC 2.7.1.48). Catalysed by uridine kinase: udk.
- CMP <=> CDP. ATP + CMP <=> ADP + CDP (R00512, EC 2.7.4.25). Catalysed by CMP/dCMP kinase: cmk (RVIR1_07760).
- Cytidine => CMP. GTP + Cytidine <=> GDP + CMP (R00517, EC 2.7.1.48). Catalysed by uridine kinase: udk.
- Cytidine => Uridine. Cytidine + H2O <=> Uridine + Ammonia (R01878, EC 3.5.4.5). Catalysed by cytidine deaminase: cdd (RVIR1_04680).
- dUMP => dUDP. ATP + dUMP <=> ADP + dUDP (R02098, EC 2.7.4.9). Catalysed by dTMP kinase: tmk.
- dUMP => Deoxyuridine. dUMP + H2O <=> Deoxyuridine + Orthophosphate (R02102, EC 3.1.3.5). Catalysed by 5'/3'-nucleotidase: surE.
- Deoxyuridine => dUMP. ATP + Deoxyuridine <=> ADP + dUMP (R02099, EC 2.7.1.21). Catalysed by thymidine kinase: tdk (RVIR1_14480).
- dCMP => Deoxycytidine. dCMP + H2O <=> Deoxycytidine + Orthophosphate (R01664, EC 3.1.3.5). Catalysed by 5'/3'-nucleotidase: surE.
- dCMP <=> dCDP. ATP + dCMP <=> ADP + dCDP (R01665, EC 2.7.4.25). Catalysed by CMP/dCMP kinase: cmk.
- Deoxycytidine => Deoxyuridine. Deoxycytidine + H2O <=> Deoxyuridine + Ammonia (R02485, EC 3.5.4.5). Catalysed by cytidine deaminase: cdd.
- dCTP => dUTP. dCTP + H2O <=> dUTP + Ammonia (R02325, EC 3.5.4.13). Catalysed by dCTP deaminase: dcd (RVIR1_00990).
- dTMP => Thymidine. dTMP + H2O <=> Thymidine + Orthophosphate (R01569, EC 3.1.3.5). Catalysed by 5'/3'-nucleotidase: surE.
- Thymidine => dTMP. ATP + Thymidine <=> ADP + dTMP (R01567, EC 2.7.1.21). Catalysed by thymidine kinase: tdk.
- Adenosine <=> Adenine. Adenosine + Orthophosphate <=> Adenine + alpha-D-Ribose 1-phosphate (R01561, EC 2.4.2.1). Catalysed by purine-nucleoside phosphorylase: xapA; purine-nucleoside/S-methyl-5'-thioadenosine phosphorylase / adenosine deaminase: yfhQ.
- Xanthine => Xanthosine 5'-phosphate. Xanthosine 5'-phosphate + Diphosphate <=> Xanthine + 5-Phospho-alpha-D-ribose 1-diphosphate (R02142, EC 2.4.2.8). Catalysed by hypoxanthine phosphoribosyltransferase: ppt.
- Xanthosine 5'-phosphate => Xanthosine. Xanthosine 5'-phosphate + H2O <=> Xanthosine + Orthophosphate (R02719, EC 3.1.3.5). Catalysed by 5'/3'-nucleotidase: surE.
- Xanthosine <=> Xanthine. Xanthosine + Orthophosphate <=> Xanthine + alpha-D-Ribose 1-phosphate (R02297, EC 2.4.2.1). Catalysed by purine-nucleoside phosphorylase: xapA.
- XTP => Xanthosine 5'-phosphate. XTP + H2O <=> Xanthosine 5'-phosphate + Diphosphate (R02720, EC 3.6.1.66). Catalysed by XTP/dITP diphosphohydrolase: RVIR1_04010.
- dIDP <=> dITP. ATP + dIDP <=> ADP + dITP (R03530, EC 2.7.4.6). Catalysed by nucleoside-diphosphate kinase: ndk.
- dITP => 2'-Deoxyinosine 5'-phosphate. dITP + H2O <=> 2'-Deoxyinosine 5'-phosphate + Diphosphate (R03531, EC 3.6.1.66). Catalysed by XTP/dITP diphosphohydrolase: RVIR1_04010.
- 2'-Deoxyinosine 5'-phosphate => Deoxyinosine. 2'-Deoxyinosine 5'-phosphate + H2O <=> Deoxyinosine + Orthophosphate (R12958, EC 3.1.3.5). Catalysed by 5'/3'-nucleotidase: surE.
- Deoxyinosine <=> Hypoxanthine. Deoxyinosine + Orthophosphate <=> Hypoxanthine + 2-Deoxy-D-ribose 1-phosphate (R02748, EC 2.4.2.1). Catalysed by purine-nucleoside phosphorylase: xapA.
- IDP <=> ITP. ATP + IDP <=> ADP + ITP (R00722, EC 2.7.4.6). Catalysed by nucleoside-diphosphate kinase: ndk.
- dAMP <=> dADP. ATP + dAMP <=> ADP + dADP (R01547, EC 2.7.4.3). Catalysed by adenylate kinase: adk.
- dAMP => Deoxyadenosine. dAMP + H2O <=> Deoxyadenosine + Orthophosphate (R02088, EC 3.1.3.5). Catalysed by 5'/3'-nucleotidase: surE.
- Deoxyadenosine => Deoxyinosine. Deoxyadenosine + H2O <=> Deoxyinosine + Ammonia (R02556, EC 3.5.4.4). Catalysed by adenosine deaminase: add.
- Deoxyadenosine <=> Adenine. Deoxyadenosine + Orthophosphate <=> Adenine + 2-Deoxy-D-ribose 1-phosphate (R02557, EC 2.4.2.1). Catalysed by purine-nucleoside phosphorylase: xapA.

## Modules complete in this genome
- Adenine ribonucleotide biosynthesis, IMP => ADP,ATP (M00049)
- Guanine ribonucleotide biosynthesis, IMP => GDP,GTP (M00050)
- Pyrimidine ribonucleotide biosynthesis, UMP => UDP/UTP,CDP/CTP (M00052)
- Deoxyribonucleotide biosynthesis, ADP/GDP/CDP/UDP => dATP/dGTP/dCTP/dUTP (M00053)
- Pyrimidine deoxyribonucleotide biosynthesis, UDP => dTTP (M00938)
